bin_38 (msysbio/microbetag): Nicotinate and nicotinamide metabolism
Organism: an organism or community that the file does not name
15 reactions and 17 genes.
The model file names no subsystems; reactions are grouped by the subsystem or pathway that their identifiers have in BiGG, VMH, KEGG or MetaCyc, so a group may be only a fragment of its pathway.

reaction | equation | compartment | EC | gene rule | PMID
rxn00938_c0: Nicotinamide amidohydrolase | Nicotinamide + H2O -> Niacin + NH3 | cytosol | 3.5.1.19, 3.5.1.4 | bin_38.peg.1165 | -
rxn08981_c0: nicotinic acid mononucleotide pyrophosphorylase | H2O + ATP + PRPP + Niacin -> ADP + Phosphate + PPi + H+ + Nicotinate ribonucleotide | cytosol | 2.4.2.11, 6.3.4.21 | bin_38.peg.2766 | -
rxn02400_c0: Nicotinate D-ribonucleotide phosphohydrolase | Nicotinate ribonucleotide + H2O -> Nicotinate D-ribonucleoside + Phosphate | cytosol | 3.1.3.5 | bin_38.peg.2666 or bin_38.peg.2421 or bin_38.peg.197 or bin_38.peg.197 or bin_38.peg.1984 | -
rxn01669_c0: Nicotinamide-D-ribonucleotide amidohydrolase | H2O + Nicotinamide ribonucleotide <-> NH3 + Nicotinate ribonucleotide | cytosol | 3.5.1.42 | bin_38.peg.2468 | -
rxn02155_c0: ATP:nicotinamide-nucleotide adenylyltransferase | ATP + Nicotinate ribonucleotide <-> Deamido-NAD + PPi | cytosol | 2.7.7.1, 2.7.7.18 | bin_38.peg.2516 | -
rxn00138_c0: deamido-NAD+:ammonia ligase (AMP-forming) | ATP + NH3 + Deamido-NAD -> NAD + PPi + AMP + 2 H+ | cytosol | 6.3.1.5, 6.3.5.1 | bin_38.peg.659 | -
rxn01265_c0: Nicotinate D-ribonucleotide:diphosphate phosphoribosyltransferase | PPi + Nicotinate ribonucleotide <-> PRPP + Niacin | cytosol | 2.4.2.11 | bin_38.peg.2766 | -
rxn02402_c0: Nicotinate-nucleotide:pyrophosphate phosphoribosyltransferase (carboxylating) | H+ + PRPP + Quinolinate -> CO2 + PPi + Nicotinate ribonucleotide | cytosol | 2.4.2.19 | bin_38.peg.253 | -
rxn00076_c0: NAD+ phosphohydrolase | H2O + NAD -> AMP + 2 H+ + Nicotinamide ribonucleotide | cytosol | 3.6.1.22, 3.6.1.9 | bin_38.peg.988 | -
rxn01670_c0: Nicotinamide ribonucleotide phosphohydrolase | H2O + Nicotinamide ribonucleotide -> N-Ribosylnicotinamide + Phosphate | cytosol | 3.1.3.5 | bin_38.peg.2666 or bin_38.peg.2421 or bin_38.peg.197 | -
rxn00105_c0: ATP:nicotinamide-nucleotide adenylyltransferase | ATP + Nicotinamide ribonucleotide -> NAD + PPi | cytosol | 2.7.7.1, 2.7.7.18 | bin_38.peg.2516 | -
rxn00083_c0: NADPH:NAD+ oxidoreductase (B-specific) | NAD + NADPH <-> NADH + NADP | cytosol | 1.6.1.1, 1.6.1.2, 1.6.1.3 | bin_38.peg.3042 or bin_38.peg.3034 or bin_38.peg.3040 | -
rxn00077_c0: ATP:NAD+ 2'-phosphotransferase | ATP + NAD -> NADP + ADP + H+ | cytosol | 2.7.1.23 | bin_38.peg.2665 | -
rxn00338_c0: L-aspartate:oxygen oxidoreductase | O2 + L-Aspartate -> H2O2 + H+ + Iminoaspartate | cytosol | 1.4.3.16 | bin_38.peg.2394 | -
rxn02988_c0: glycerone phosphate:iminosuccinate alkyltransferase (cyclizing) | Glycerone-phosphate + Iminoaspartate -> Quinolinate + 2 H2O + Phosphate | cytosol | 2.5.1.72 | bin_38.peg.2395 | -

Genes: bin_38.peg.2395, bin_38.peg.2666, bin_38.peg.2421, bin_38.peg.197, bin_38.peg.1984, bin_38.peg.2468, bin_38.peg.253, bin_38.peg.1165, bin_38.peg.2516, bin_38.peg.2766, bin_38.peg.988, bin_38.peg.3042, bin_38.peg.3034, bin_38.peg.3040, bin_38.peg.2665, bin_38.peg.2394, bin_38.peg.659